Cardiolipin Biosynthesis CL(i-14:0/a-13:0/a-21:0/i-16:0) (SMP0060912, PW061862)

Organism: Homo sapiens
Category: Disease

Summary:
Cardiolipin (CL) is an important component of the inner mitochondrial membrane where it constitutes about 20% of the total lipid composition. It is essential for the optimal function of numerous enzymes that are involved in mitochondrial energy metabolism. (Wikipedia) Cardiolipin biosynthesis occurs mainly in the mitochondria, but there also exists an alternative synthesis route for CDP-diacylglycerol that takes place in the endoplasmic reticulum. This second route may supplement this pathway. All membrane-localized enzymes are coloured dark green in the image. First, dihydroxyacetone phosphate (or glycerone phosphate) from glycolysis is used by the cytosolic enzyme glycerol-3-phosphate dehydrogenase [NAD(+)] to synthesize sn-glycerol 3-phosphate. Second, the mitochondrial outer membrane enzyme glycerol-3-phosphate acyltransferase esterifies an acyl-group to the sn-1 position of sn-glycerol 3-phosphate to form 1-acyl-sn-glycerol 3-phosphate (lysophosphatidic acid or LPA). Third, the enzyme 1-acyl-sn-glycerol-3-phosphate acyltransferase converts LPA into phosphatidic acid (PA or 1,2-diacyl-sn-glycerol 3-phosphate) by esterifying an acyl-group to the sn-2 position of the glycerol backbone. PA is then transferred to the inner mitochondrial membrane to continue cardiolipin synthesis. Fourth, magnesium-dependent phosphatidate cytidylyltransferase catalyzes the conversion of PA into CDP-diacylglycerol. Fifth, CDP-diacylglycerol--glycerol-3-phosphate 3-phosphatidyltransferase synthesizes phosphatidylglycerophosphate (PGP). Sixth, phosphatidylglycerophosphatase and protein-tyrosine phosphatase dephosphorylates PGP to form phosphatidylglycerol (PG). Last, cardiolipin synthase catalyzes the synthesis of cardiolipin by transferring a phosphatidyl group from a second CDP-diacylglycerol to PG. It requires a divalent metal cation cofactor. Newly synthesized cardiolipins undergo remodeling, a process carried out by the enzyme tafazzin. A mutated tafazzin gene disrupts this post-synthetic remodeling and causes Barth syndrome (BTHS), an X-linked human disease (PMID: 16973164). BTHS patients seem to lack acyl specificity and consequently, many potential cardiolipin species can exist (PMID: 16226238).

Reactions:
1. NADH + Dihydroxyacetone phosphate + Hydrogen Ion => NAD + Glycerol 3-phosphate; catalysed by Glycerol-3-phosphate dehydrogenase [NAD(+)], cytoplasmic (GPD1)
2. Isotetradecanoyl-CoA + Glycerol 3-phosphate => Coenzyme A + LPA(i-14:0/0:0); catalysed by Glycerol-3-phosphate acyltransferase 1, mitochondrial (GPAM)
3. LPA(i-14:0/0:0) + Anteisotridecanoyl-CoA => Coenzyme A + PA(i-14:0/a-13:0); catalysed by 1-acyl-sn-glycerol-3-phosphate acyltransferase epsilon (AGPAT5)
4. Cytidine triphosphate + PA(i-14:0/a-13:0) => CDP-DG(i-14:0/a-13:0) + Pyrophosphate; catalysed by Phosphatidate cytidylyltransferase 2 (CDS2); EC 2.7.7.41
5. CDP-DG(i-14:0/a-13:0) + Glycerol 3-phosphate => Cytidine monophosphate + PGP(i-14:0/a-13:0); catalysed by CDP-diacylglycerol--glycerol-3-phosphate 3-phosphatidyltransferase, mitochondrial (PGS1); EC 2.7.8.5
6. Water + PGP(i-14:0/a-13:0) => PG(i-14:0/a-13:0) + Phosphate; catalysed by Phosphatidylglycerophosphatase and protein-tyrosine phosphatase 1 (PTPMT1)
7. PG(i-14:0/a-13:0) + CDP-DG(a-21:0/i-16:0) => Cytidine monophosphate + CL(i-14:0/a-13:0/a-21:0/i-16:0); catalysed by Cardiolipin synthase (CRLS1)

Linked pathways:
Glycolysis via Dihydroxyacetone phosphate

Proteins:
Phosphatidate cytidylyltransferase 2 (CDS2, O95674); Cardiolipin synthase (CRLS1, Q9UJA2); CDP-diacylglycerol--glycerol-3-phosphate 3-phosphatidyltransferase, mitochondrial (PGS1, Q32NB8); Glycerol-3-phosphate acyltransferase 1, mitochondrial (GPAM, Q9HCL2); Glycerol-3-phosphate dehydrogenase [NAD(+)], cytoplasmic (GPD1, P21695); Phosphatidylglycerophosphatase and protein-tyrosine phosphatase 1 (PTPMT1, Q8WUK0); 1-acyl-sn-glycerol-3-phosphate acyltransferase epsilon (AGPAT5, Q9NUQ2)

Metabolites:
Anteisotridecanoyl-CoA; CDP-DG(a-21:0/i-16:0); CDP-DG(i-14:0/a-13:0); CL(i-14:0/a-13:0/a-21:0/i-16:0); Coenzyme A; Cytidine monophosphate; Cytidine triphosphate; Dihydroxyacetone phosphate; Glycerol 3-phosphate; Hydrogen Ion; Isotetradecanoyl-CoA; LPA(i-14:0/0:0); NAD; NADH; PA(i-14:0/a-13:0); PG(i-14:0/a-13:0); PGP(i-14:0/a-13:0); Phosphate; Pyrophosphate; Water

References:
PMID 16678169, PMID 21173190, PMID 22409430, PMID 18238778, PMID 16460752, PMID 24549054, PMID 7772607, PMID 14702039, PMID 17974005